One subsystem of BC (cumbof/muODE), a genome-scale metabolic model of an organism or community that the file does not name: 14 reactions and 11 genes.

- H+ + NADH + Menaquinone 7 → NAD + mql7 in the cytosol. quinone reductase (EC 7.1.1.2), encoded by CP022412_2_467.
- H+ + NADH + Q → NAD + QH2 in the cytosol. NADH:ubiquinone oxidoreductase (EC 7.1.1.2), encoded by (CP022412_2_1359 and CP022412_2_1360 and CP022412_2_1365 and CP022412_2_1366 and (CP022412_2_1885 or CP022412_2_2290) and CP022412_2_2285 and CP022412_2_2286 and CP022412_2_2288 and CP022412_2_2289) or CP022412_2_467.
- 5 H+ [cytosol] + NADH [cytosol] + Ubiquinone-8 [cytosol] ⇌ NAD [cytosol] + 4 H+ [extracellular space] + Ubiquinol-8 [cytosol]. NADH dehydrogenase (ubiquinone-8 & 3 protons) (periplasm) (EC 7.1.1.2), encoded by CP022412_2_467.
- H+ + NADH + Ubiquinone-8 → NAD + Ubiquinol-8 in the cytosol. dihydronicotinamide adenine dinucleotide-coenzyme Q reductase (EC 7.1.1.2), encoded by CP022412_2_467.
- H+ + NADH + Ubiquinone-6 → NAD + Ubiquinol-6 in the cytosol. Complex I dehydrogenase (EC 7.1.1.2), encoded by CP022412_2_467.
- 5 H+ [cytosol] + NADH [cytosol] + Menaquinone 7 [cytosol] → NAD [cytosol] + 4 H+ [extracellular space] + mql7 [cytosol]. NADH dehydrogenase (menaquinone-7 & 4 protons) (EC 7.1.1.2), encoded by CP022412_2_467.
- H+ + NADH + methylmenaquinone 7 → NAD + methymenaquinol 7 in the cytosol. NADH dehydrogenase (methylmenaquinone7 & no proton) (EC 7.1.1.2), encoded by CP022412_2_467.
- 5 H+ [cytosol] + NADH [cytosol] + methylmenaquinone 7 [cytosol] ⇌ NAD [cytosol] + 4 H+ [extracellular space] + methymenaquinol 7 [cytosol]. NADH dehydrogenase (methylmenaquinone-7 & 4 protons) (EC 7.1.1.2), encoded by CP022412_2_467.
- H+ + NADH + Menaquinone 8 → NAD + Menaquinol 8 in the cytosol. NADH dehydrogenase (menaquinone-8 & 0 protons) (EC 7.1.1.2), encoded by CP022412_2_467.
- NAD [cytosol] + 3 H+ [extracellular space] + Menaquinol 8 [cytosol] → 4 H+ [cytosol] + NADH [cytosol] + Menaquinone 8 [cytosol]. NADH dehydrogenase (menaquinone-8 & 3 protons) (periplasm) (EC 7.1.1.2), encoded by CP022412_2_467.
- 3 H+ [cytosol] + NADH [cytosol] + Menaquinone 8 [cytosol] → NAD [cytosol] + 2 H+ [extracellular space] + Menaquinol 8 [cytosol]. NADH dehydrogenase (menaquinone-8 & 2 protons) (EC 7.1.1.2), encoded by CP022412_2_467.
- NAD [cytosol] + 3 H+ [extracellular space] + 2-Demethylmenaquinol 8 [cytosol] → 4 H+ [cytosol] + NADH [cytosol] + 2-Demethylmenaquinone 8 [cytosol]. NADH dehydrogenase (demethylmenaquinone-8 & 3 protons) (periplasm) (EC 7.1.1.2), encoded by CP022412_2_467.
- H+ + NADH + 2-Demethylmenaquinone 8 → NAD + 2-Demethylmenaquinol 8 in the cytosol. quinone reductase (EC 7.1.1.2), encoded by CP022412_2_467.
- 3.8 H+ [cytosol] + NADH [cytosol] + 2-Demethylmenaquinone 8 [cytosol] → NAD [cytosol] + 2.8 H+ [extracellular space] + 2-Demethylmenaquinol 8 [cytosol]. NADH dehydrogenase (demethylmenaquinone-8 & 2.8 protons) (EC 7.1.1.2), encoded by CP022412_2_467.

Subsystem: Fe(II) oxidation